De Novo Triacylglycerol Biosynthesis TG(i-22:0/a-25:0/8:0) (PW167078)

Organism: Bos taurus
Category: Metabolic
Propagated by homology from PW042988

Description:
A triglyceride (TG, triacylglycerol, TAG, or triacylglyceride) is an ester derived from glycerol and three fatty acids. Triglycerides are the main constituents of body fat in humans and other animals, as well as vegetable fat. They are also present in the blood to enable the bidirectional transference of adipose fat and blood glucose from the liver, and are a major component of human skin oils. (Wikipedia) De novo biosynthesis of triglycerides is also known as the phosphatidic acid pathway, and it is mainly associated with the liver and adipose tissue. All membrane-localized enzymes are coloured dark green in the image. First, dihydroxyacetone phosphate (or glycerone phosphate) from glycolysis is used by the cytosolic enzyme glycerol-3-phosphate dehydrogenase [NAD(+)] to synthesize sn-glycerol 3-phosphate. Second, the mitochondrial outer membrane enzyme glycerol-3-phosphate acyltransferase esterifies an acyl-group to the sn-1 position of sn-glycerol 3-phosphate to form 1-acyl-sn-glycerol 3-phosphate (lysophosphatidic acid or LPA). The next three steps are localized to the endoplasmic reticulum membrane. The enzyme 1-acyl-sn-glycerol-3-phosphate acyltransferase converts LPA into phosphatidic acid (1,2-diacyl-sn-glycerol 3-phosphate) by esterifying an acyl-group to the sn-2 position of the glycerol backbone. Next, magnesium-dependent phosphatidate phosphatase catalyzes the conversion of phosphatidic acid into diacylglycerol. Last, the enzyme diacylglycerol O-acyltransferase synthesizes triacylglycerol from diacylglycerol and a fatty acyl-CoA.

Reactions among these elements:
1. Dihydroxyacetone phosphate + NADH => Glycerol 3-phosphate + NAD; enzyme: Glycerol-3-phosphate dehydrogenase [NAD(+)], cytoplasmic (GPD1)
2. Isodocosanoyl-CoA + Glycerol 3-phosphate => Coenzyme A + LysoPA(i-22:0/0:0); enzyme: Glycerol-3-phosphate acyltransferase (GNPAT)
3. LysoPA(i-22:0/0:0) + Anteisopentacosanoyl-CoA => Coenzyme A + PA(i-22:0/a-25:0); enzyme: 1-Acyl-sn-glycerol-3-phosphate acyltransferase
4. PA(i-22:0/a-25:0) + Water => DG(i-22:0/a-25:0/0:0) + Phosphate; enzyme: Phosphatidate phosphatase
5. DG(i-22:0/a-25:0/0:0) + Octanoyl-CoA => TG(i-22:0/a-25:0/8:0) + Coenzyme A; enzyme: Diacylglycerol O-acyltransferase

Proteins:
Glycerol-3-phosphate dehydrogenase [NAD(+)], cytoplasmic (GPD1, Q5EA88)

Metabolites:
Anteisopentacosanoyl-CoA; Coenzyme A; DG(i-22:0/a-25:0/0:0); Dihydroxyacetone phosphate; Glycerol 3-phosphate; Hydrogen Ion; Isodocosanoyl-CoA; LysoPA(i-22:0/0:0); NAD; NADH; Octanoyl-CoA; PA(i-22:0/a-25:0); Phosphate; TG(i-22:0/a-25:0/8:0); Water